One subsystem of AGORA2 Klebsiella pneumoniae subsp pneumoniae ST258 490, a genome-scale metabolic model of Klebsiella pneumoniae subsp pneumoniae ST258 490, version 2.01: 26 reactions and 35 genes.
Reactions are grouped by the subsystem they have in other AGORA2 strains.

1. 1,4-beta-D-Glucan glucohydrolase, EC 3.2.1.21
   cellobiose + H2O -> 2 D-glucose  (cytoplasm)
   Genes: B333_RS0107255 or B333_RS0103900 or B333_RS0113435 or WP_004151964.1 or WP_002912825.1 or B333_RS01000000130270

2. beta-glucosidase (methyl-alpha-D-glucoside), EC 3.2.1.21
   H2O + alpha-Methyl-D-glucoside <-> D-glucose + methanol  (cytoplasm)
   Genes: WP_004151964.1 or B333_RS0113435 or WP_002912825.1 or B333_RS0107255 or B333_RS0103900

3. beta-glucosidase, EC 3.2.1.21
   H2O + beta-Methylglucoside <-> D-glucose + methanol  (cytoplasm)
   Genes: WP_002912825.1 or WP_004151964.1 or B333_RS0113435 or B333_RS0107255 or B333_RS0103900

4. Sucrose:sucrose 1F-beta-D-fructosyltransferase
   2 Sucrose <-> 1F-beta-D-Fructosylsucrose + D-glucose  (cytoplasm)
   Genes: B333_RS0108925 or WP_002898217.1

5. beta-glucoside kinase, cellobiose kinase
   ATP + cellobiose -> 6-Phospho-beta-D-glucosyl-(1,4)-D-glucose + ADP + H+  (cytoplasm)
   Genes: B333_RS0103015 or WP_004150819.1

6. beta-fructofuranosidase, EC 3.2.1.26
   H2O + Sucrose 6-phosphate -> D-Fructose + D-Glucose 6-phosphate  (cytoplasm)

7. alpha,alpha-trehalose-phosphate synthase (UDP-forming), EC 2.4.1.15
   D-Glucose 6-phosphate + UDPglucose -> H+ + alpha,alpha-Trehalose 6-phosphate + UDP  (cytoplasm)
   Genes: B333_RS0102695

8. trehalose-6-phosphate hydrolase, EC 3.2.1.93
   H2O + alpha,alpha-Trehalose 6-phosphate -> D-Glucose 6-phosphate + D-glucose  (cytoplasm)
   Genes: B333_RS0118340

9. trehalose-phosphatase, EC 3.1.3.12
   H2O + alpha,alpha-Trehalose 6-phosphate -> phosphate + Trehalose  (cytoplasm)
   Genes: B333_RS0102700

10. maltose trehalose isomerase, EC 5.4.99.16
   Trehalose <-> Maltose  (cytoplasm)
   Genes: B333_RS0119890

11. Amylomaltase (maltotriose), EC 2.4.1.25
   Maltose + maltotriose -> D-glucose + Maltotetraose  (cytoplasm)
   Genes: B333_RS0106255

12. Amylomaltase (maltotetraose), EC 2.4.1.25
   Maltose + Maltotetraose -> D-glucose + maltopentaose  (cytoplasm)
   Genes: B333_RS0106255

13. Amylomaltase (maltopentaose), EC 2.4.1.25
   Maltose + maltopentaose -> D-glucose + Maltohexaose  (cytoplasm)
   Genes: B333_RS0106255

14. Amylomaltase (maltohexaose), EC 2.4.1.25
   Maltose + Maltohexaose -> D-glucose + maltoheptaose  (cytoplasm)
   Genes: B333_RS0106255

15. Maltodextrin phosphorylase (maltoheptaose), EC 2.4.1.1
   maltoheptaose + phosphate <-> D-Glucose 1-phosphate + Maltohexaose  (cytoplasm)
   Genes: B333_RS0106260 or WP_004151407.1

16. 3 phospho D glyceroyl phosphate alpha D glucose 1 phosphate 6 phosphotransferase
   3-Phospho-D-glyceroyl phosphate + D-Glucose 1-phosphate -> 3-Phospho-D-glycerate + Alpha-D-Glucose 1,6-bisphosphate  (cytoplasm)
   Genes: B333_RS0111365 or B333_RS0111210

17. D Glucose 1 phosphate D glucose 1 phosphate 6 phosphotransferase irreversible
   2 D-Glucose 1-phosphate + H+ -> Alpha-D-Glucose 1,6-bisphosphate + D-glucose  (cytoplasm)
   Genes: WP_002921921.1

18. Maltodextrin phosphorylase (maltopentaose), EC 2.4.1.1
   maltopentaose + phosphate <-> D-Glucose 1-phosphate + Maltotetraose  (cytoplasm)
   Genes: B333_RS0106260 or WP_004151407.1

19. Maltodextrin phosphorylase (maltohexaose), EC 2.4.1.1
   Maltohexaose + phosphate <-> D-Glucose 1-phosphate + maltopentaose  (cytoplasm)
   Genes: WP_004151407.1 or B333_RS0106260

20. Alpha-Glucosidase, EC 3.2.1.20
   H2O + Maltose -> 2 D-glucose  (cytoplasm)
   Genes: WP_002895882.1 or B333_RS0123205 or B333_RS0109555 or WP_002890351.1

21. maltose O-acetyltransferase, EC 2.3.1.79
   Acetyl-CoA + Maltose <-> Acetyl-maltose + CoA  (cytoplasm)
   Genes: WP_002892030.1 or B333_RS0117540

22. Alpha, Alpha-Trehalase, EC 3.2.1.28
   H2O + Trehalose -> 2 D-glucose  (cytoplasm)
   Genes: B333_RS0102240 or B333_RS0112510

23. glycogen synthase (ADPGlc), EC 2.4.1.21
   ADP alpha-D-glucoside(2-) -> ADP + Glycogen + H+  (cytoplasm)
   Genes: B333_RS0106305

24. glycogen phosphorylase
   Glycogen + phosphate -> D-Glucose 1-phosphate  (cytoplasm)
   Genes: WP_004151407.1 or B333_RS0106260 or B333_RS0106300 or WP_002920561.1

25. maltose-6-phosphate hydrolase, EC 3.2.1.122
   H2O + Maltose 6-phosphate -> D-Glucose 6-phosphate + D-glucose  (cytoplasm)
   Genes: B333_RS0116140 or B333_RS0105795 or B333_RS0104605

26. UDPglucose Pyrophosphohydrolase, EC 3.6.1.45, 3.6.1.8, 3.6.1.9
   H2O + UDPglucose -> D-Glucose 1-phosphate + 2 H+ + UMP  (cytoplasm)
   Genes: B333_RS0122000

Genes: B333_RS0106255, B333_RS0107255, B333_RS0103900, B333_RS0113435, WP_004151964.1, WP_002912825.1, B333_RS01000000130270, B333_RS0103015, WP_004150819.1, B333_RS0111365, B333_RS0111210, WP_002921921.1, WP_004151407.1, B333_RS0106260, B333_RS0106300, WP_002920561.1, B333_RS0106305, WP_002895882.1, B333_RS0123205, B333_RS0109555, WP_002890351.1, B333_RS0116140, B333_RS0105795, B333_RS0104605, WP_002892030.1, B333_RS0117540, B333_RS0119890, B333_RS0108925, WP_002898217.1, B333_RS0118340, B333_RS0102700, B333_RS0102695, B333_RS0102240, B333_RS0112510, B333_RS0122000

Subsystem: Starch and sucrose metabolism